AGORA2 Streptococcus agalactiae GB00092: Aminosugar metabolism
Organism: Streptococcus agalactiae GB00092
18 reactions and 31 genes.

1. Hexosaminidase (AHEXASE3), EC 3.2.1.52
   N,N-diacetylchitobiose + H2O <-> 2 N-acetyl-D-glucosamine  (cytosol)
   Genes: SAG0309_RS116335

2. N-Acetylglucosamine Kinase (ACGAMK), EC 2.7.1.59
   N-acetyl-D-glucosamine + ATP -> N-acetyl-D-glucosamine 6-phosphate(2-) + ADP + H+  (cytosol)

3. Phosphoacetylglucosamine Mutase (ACGAMPM), EC 5.4.2.3
   N-acetyl-D-glucosamine 6-phosphate(2-) <-> N-Acetyl-D-glucosamine 1-phosphate  (cytosol)
   Genes: WP_000077187.1_A or SAG0309_RS122070 or SAG0309_RS118100 or SAG0309_RS113930 or WP_000298581.1 or WP_000298582.1 or SAG0309_RS115410 or WP_000077187.1_B

4. UDP-N-Acetylglucosamine Diphosphorylase (UAGDP), EC 2.7.7.23
   N-Acetyl-D-glucosamine 1-phosphate + H+ + UTP -> Diphosphate + UDP-N-acetyl-alpha-D-glucosamine(2-)  (cytosol)
   Genes: 1154900.3.206_5_4.peg

5. UDP-N-acetylglucosamine 2-epimerase (UAG2E), EC 5.1.3.14
   UDP-N-acetyl-alpha-D-glucosamine(2-) <-> UDP-N-acetyl-D-mannosamine  (cytosol)
   Genes: WP_000717640.1 or SAG0309_RS118200

6. beta-1,4-N-acetylmannosaminyltransferase (UACMAMAT), EC 2.4.1.187
   UDP-N-acetyl-D-mannosamine + Undecaprenyl diphospho N-acetyl-glucosamine <-> N-Acetyl-beta-D-mannosaminyl-1,4-N-acetyl-D- glucosaminyldiphosphoundecaprenol + H+ + UDP  (cytosol)

7. UDP-N-acetyl-D-glucosamine 2-epimerase (Hydrolysis) (UAG2EMA), EC 3.2.1.183, 5.1.3.14, 5.1.3.7
   H2O + UDP-N-acetyl-alpha-D-glucosamine(2-) <-> N-acetyl-D-mannosamine + H+ + UDP  (cytosol)
   Genes: SAG0309_RS118200 or WP_000717640.1

8. N-acetylneuraminate synthase (ACNAMS), EC 2.5.1.56, 4.1.3.19
   N-acetyl-D-mannosamine + H2O + Phosphoenolpyruvate -> N-acetylneuraminate + phosphate  (cytosol)
   Genes: SAG0309_RS118195 or WP_000262516.1

9. N-Acetylneuraminate lyase (ACNML), EC 4.1.3.3
   N-acetylneuraminate -> N-acetyl-D-mannosamine + Pyruvate  (cytosol)
   Genes: (SAG0309_RS112630 or WP_000654092.1) or (SAG0309_RS112630 or WP_000654092.1)

10. N-Acetyl-D-Mannosamine Kinase (AMANK), EC 2.7.1.60
   N-acetyl-D-mannosamine + ATP -> N-acetyl-D-mannosamine 6-phosphate(2-) + ADP + H+  (cytosol)
   Genes: SAG0309_RS112625

11. N-acetylmannosamine 6-phosphate epimerase (AMANAPEr), EC 5.1.3.9
   N-acetyl-D-mannosamine 6-phosphate(2-) <-> N-acetyl-D-glucosamine 6-phosphate(2-)  (cytosol)
   Genes: WP_001120330.1 or SAG0309_RS112660

12. N-Acetylglucosamine-6-Phosphate Deacetylase (AGDC), EC 3.5.1.25
   N-acetyl-D-glucosamine 6-phosphate(2-) + H2O -> Acetate + D-Glucosamine 6-phosphate  (cytosol)
   Genes: nagA [WP_000170470.1] or SAG0309_RS120075

13. Glucosamine-6-Phosphate Deaminase (G6PDA), EC 3.5.99.6
   D-Glucosamine 6-phosphate + H2O -> D-Fructose 6-phosphate + Ammonium  (cytosol)
   Genes: WP_001263956.1 or SAG0309_RS117145

14. Glutamine-Fructose-6-Phosphate Transaminase (GF6PTA), EC 2.6.1.16
   D-Fructose 6-phosphate + L-glutamine -> D-Glucosamine 6-phosphate + L-glutamate  (cytosol)
   Genes: 1154900.3.1146.peg

15. CMP Sialic Acid Synthase (CMPSAS), EC 2.7.7.43
   N-acetylneuraminate + CTP -> CMP-N-acetyl-beta-neuraminate(2-) + Diphosphate  (cytosol)
   Genes: SAG0309_RS118210

16. UDP-N-Acetylglucosamine 4-Epimerase (UAG4E), EC 5.1.3.7
   UDP-N-acetyl-alpha-D-glucosamine(2-) <-> UDP-N-acetyl-D-galactosamine(2-)  (cytosol)
   Genes: SAG0309_RS119285 or WP_000279625.1

17. UDP-N-acetylglucosamine 1-carboxyvinyltransferase (EC 2.5.1.7) (UAGCVT_r)
   Phosphoenolpyruvate + UDP-N-acetyl-alpha-D-glucosamine(2-) <-> phosphate + UDP-N-acetyl-3-O-(1-carboxyvinyl)-D-glucosamine  (cytosol)
   Genes: murA [WP_000357877.1] or WP_001226242.1 or SAG0309_RS116830 or SAG0309_RS116945

18. UDPglucosamine 4-epimerase (G4E)
   UDP-glucosamine <-> UDP-galactosamine  (cytosol)
   Genes: SAG0309_RS119285 or WP_000279625.1